Caffeine metabolism in an organism or community that the file does not name
Subsystem of S44_minglc_871_04-11-2021 (andreas-wagner-uzh/community-assembly-2022), a genome-scale metabolic model of an organism or community that the file does not name. It holds 6 reactions.
The model file names no subsystems; reactions are grouped by the subsystem or pathway that their identifiers have in BiGG, VMH, KEGG or MetaCyc, so a group may be only a fragment of its pathway.

1. rxn07762
   NADPH + O2 + H+ + Caffeine => H2O + NADP + Formaldehyde + Theophylline  (cytosol)

2. rxn07745
   NADH + O2 + H+ + Caffeine => H2O + NAD + Formaldehyde + Theobromine  (cytosol)

3. rxn07729
   NADPH + O2 + H+ + Caffeine => H2O + NADP + Formaldehyde + Paraxanthine  (cytosol)

4. rxn07748
   NADPH + O2 + H+ + Paraxanthine => H2O + NADP + Formaldehyde + 7-Methylxanthine  (cytosol)

5. S-adenosyl-L-methionine:7-methylxanthine N3-methyltransferase
   S-Adenosyl-L-methionine + 7-Methylxanthine => S-Adenosyl-homocysteine + Theobromine  (cytosol)

6. rxn07757
   NADH + O2 + H+ + 3-Methylxanthine => H2O + NAD + Formaldehyde + xan  (cytosol)